# Valine, leucine and isoleucine degradation - Escherichia coli O145:H28 RM13514 (EHEC)
KEGG pathway ecoo00280
Organism: Escherichia coli O145:H28 RM13514 (EHEC) (Prokaryotes > Bacteria > Enterobacteria > Escherichia)
Projected from a reference pathway through KEGG orthologs, so not all of it need apply to this organism.
Class: Metabolism > Amino acid metabolism

## Reactions
* L-Leucine <=> 4-Methyl-2-oxopentanoate. L-Leucine + 2-Oxoglutarate <=> 4-Methyl-2-oxopentanoate + L-Glutamate (R01090, EC 2.6.1.42). Catalysed by branched-chain amino acid aminotransferase: ilvE (ECRM13514_4830).
* Enzyme N6-(dihydrolipoyl)lysine => Enzyme N6-(lipoyl)lysine. Enzyme N6-(dihydrolipoyl)lysine + NAD+ <=> Enzyme N6-(lipoyl)lysine + NADH + H+ (R07618, EC 1.8.1.4). Catalysed by dihydrolipoyl dehydrogenase: lpdA (ECRM13514_0118).
* (R)-Methylmalonyl-CoA <=> Succinyl-CoA (R00833, EC 5.4.99.2). Catalysed by methylmalonyl-CoA mutase: sbm (ECRM13514_3777).
* 2-Methylbut-2-enoyl-CoA => (2S,3S)-3-Hydroxy-2-methylbutanoyl-CoA. (2S,3S)-3-Hydroxy-2-methylbutanoyl-CoA <=> 2-Methylbut-2-enoyl-CoA + H2O (R04204, EC 4.2.1.17). Catalysed by enoyl-CoA hydratase: paaA (ECRM13514_1992); 3-hydroxyacyl-CoA dehydrogenase / enoyl-CoA hydratase / 3-hydroxybutyryl-CoA epimerase: fadJ (ECRM13514_3100); 3-hydroxyacyl-CoA dehydrogenase / enoyl-CoA hydratase / 3-hydroxybutyryl-CoA epimerase / enoyl-CoA isomerase: fadB (ECRM13514_4917).
* (2S,3S)-3-Hydroxy-2-methylbutanoyl-CoA <=> 2-Methylacetoacetyl-CoA. (2S,3S)-3-Hydroxy-2-methylbutanoyl-CoA + NAD+ <=> 2-Methylacetoacetyl-CoA + NADH + H+ (R04203, EC 1.1.1.35). Catalysed by 3-hydroxyacyl-CoA dehydrogenase / enoyl-CoA hydratase / 3-hydroxybutyryl-CoA epimerase: fadJ; 3-hydroxyacyl-CoA dehydrogenase / enoyl-CoA hydratase / 3-hydroxybutyryl-CoA epimerase / enoyl-CoA isomerase: fadB.
* 2-Methylacetoacetyl-CoA => Propanoyl-CoA + Acetyl-CoA. Propanoyl-CoA + Acetyl-CoA <=> CoA + 2-Methylacetoacetyl-CoA (R00927, EC 2.3.1.16). Catalysed by acetyl-CoA acyltransferase: fadI (ECRM13514_3101), fadA (ECRM13514_4916).
* Acetyl-CoA <=> Acetoacetyl-CoA. 2 Acetyl-CoA <=> CoA + Acetoacetyl-CoA (R00238, EC 2.3.1.16, 2.3.1.9). Catalysed by acetyl-CoA C-acetyltransferase: ECRM13514_1915, yqeF (ECRM13514_3709); acetyl-CoA acyltransferase: fadI, fadA.
* 2-Methylprop-2-enoyl-CoA => (S)-3-Hydroxyisobutyryl-CoA. 2-Methylprop-2-enoyl-CoA + H2O <=> (S)-3-Hydroxyisobutyryl-CoA (R04224, EC 4.2.1.17). Catalysed by enoyl-CoA hydratase: paaA; 3-hydroxyacyl-CoA dehydrogenase / enoyl-CoA hydratase / 3-hydroxybutyryl-CoA epimerase: fadJ; 3-hydroxyacyl-CoA dehydrogenase / enoyl-CoA hydratase / 3-hydroxybutyryl-CoA epimerase / enoyl-CoA isomerase: fadB.
* 3-Methylcrotonyl-CoA <=> 3-Hydroxyisovaleryl-CoA. 3-Hydroxyisovaleryl-CoA <=> 3-Methylcrotonyl-CoA + H2O (R04137, EC 4.2.1.17). Catalysed by enoyl-CoA hydratase: paaA; 3-hydroxyacyl-CoA dehydrogenase / enoyl-CoA hydratase / 3-hydroxybutyryl-CoA epimerase: fadJ; 3-hydroxyacyl-CoA dehydrogenase / enoyl-CoA hydratase / 3-hydroxybutyryl-CoA epimerase / enoyl-CoA isomerase: fadB.
* Acetoacetate <=> Acetoacetyl-CoA. Succinyl-CoA + Acetoacetate <=> Succinate + Acetoacetyl-CoA (R00410, EC 2.8.3.5). Catalysed by 3-oxoacid CoA-transferase subunit A: ECRM13514_1913; 3-oxoacid CoA-transferase subunit B: ECRM13514_1914.
* L-Valine <=> 3-Methyl-2-oxobutanoic acid. L-Valine + 2-Oxoglutarate <=> 3-Methyl-2-oxobutanoic acid + L-Glutamate (R01214, EC 2.6.1.42). Catalysed by branched-chain amino acid aminotransferase: ilvE.
* L-Isoleucine <=> (S)-3-Methyl-2-oxopentanoic acid. L-Isoleucine + 2-Oxoglutarate <=> (S)-3-Methyl-2-oxopentanoic acid + L-Glutamate (R02199, EC 2.6.1.42). Catalysed by branched-chain amino acid aminotransferase: ilvE.
* L-3-Aminoisobutanoate <=> (S)-Methylmalonate semialdehyde. L-3-Aminoisobutanoate + 2-Oxoglutarate <=> (S)-Methylmalonate semialdehyde + L-Glutamate (R04188, EC 2.6.1.22). Catalysed by 4-aminobutyrate aminotransferase / (S)-3-amino-2-methylpropionate transaminase / 5-aminovalerate transaminase: gapT (ECRM13514_3500).
